FOLATE-SYN-GS1 in an organism or community that the file does not name
Subsystem of filtered-Reactions.tbl (DriesClose/Validation-PaRMMoSaHN), a genome-scale metabolic model of an organism or community that the file does not name. It holds 21 reactions and 10 genes.

reaction | equation | compartment | EC | gene rule | PMID
GTP 7,8-8,9-dihydrolase | H2O + GTP → 2 H+ + Formate + 7,8-Dihydroneopterin 3'-triphosphate | cytosol | 3.5.4.16 | HFBJIN_13255 | -
formamidopyrimidine nucleoside triphosphate amidohydrolase | H2O + Formamidopyrimidine nucleoside triphosphate ⇌ H+ + Formate + 2,5-Diaminopyrimidine nucleoside triphosphate | cytosol | 3.5.4.16 | HFBJIN_13255 | -
2,5-Diaminopyrimidine nucleoside triphosphate mutase | 2,5-Diaminopyrimidine nucleoside triphosphate ⇌ 2,5-Diamino-6-(5'-triphosphoryl-3',4'-trihydroxy-2'-oxopentyl)- amino-4-oxopyrimidine | cytosol | 3.5.4.16 | HFBJIN_13255 | -
2-Amino-4-hydroxy-6-(erythro-1,2,3-trihydroxypropyl) dihydropteridine triphosphate hydrolase | 2,5-Diamino-6-(5'-triphosphoryl-3',4'-trihydroxy-2'-oxopentyl)- amino-4-oxopyrimidine → H2O + 7,8-Dihydroneopterin 3'-triphosphate | cytosol | 3.5.4.16 | HFBJIN_13255 | -
2-Amino-4-hydroxy-6-(erythro-1,2,3-trihydroxypropyl) dihydropteridine triphosphate phosphohydrolase (alkaline optimum) | 3 H2O + 7,8-Dihydroneopterin 3'-triphosphate → 3 Phosphate + 2 H+ + Dihydroneopterin | cytosol | 3.1.3.1 | - | -
2-amino-4-hydroxy-6-(D-erythro-1,2,3-trihydroxypropyl)-7,8-dihydropteridine glycolaldehyde-lyase | Dihydroneopterin → Glycolaldehyde + 6-hydroxymethyl dihydropterin | cytosol | 4.1.2.25 | - | -
2-amino-4-hydroxy-6-hydroxymethyl-7,8-dihydropteridine:4-aminobenzoate 2-amino-4-hydroxydihydropteridine-6-methenyltransferase | ABEE + 6-hydroxymethyl dihydropterin → H2O + Dihydropteroate | cytosol | 2.5.1.15 | HFBJIN_01225 | -
7,8-dihydropteroate:L-glutamate ligase (ADP-forming) | ATP + L-Glutamate + Dihydropteroate → Phosphate + H+ + ADP + Dihydrofolate | cytosol | 6.3.2.12 | HFBJIN_09220 | -
5,6,7,8-Tetrahydrofolate:NAD+ oxidoreductase | NAD + Tetrahydrofolate ⇌ H+ + NADH + Dihydrofolate | cytosol | 1.5.1.3, 1.5.1.4 | HFBJIN_04165 or HFBJIN_23040 or HFBJIN_23890 or HFBJIN_24485 or HFBJIN_25490 or HFBJIN_25520 or HFBJIN_25625 | -
5,6,7,8-Tetrahydrofolate:NADP+ oxidoreductase | NADP + Tetrahydrofolate ⇌ H+ + NADPH + Dihydrofolate | cytosol | 1.5.1.3, 1.5.1.4 | HFBJIN_04165 or HFBJIN_23040 or HFBJIN_23890 or HFBJIN_24485 or HFBJIN_25490 or HFBJIN_25520 or HFBJIN_25625 | -
Dihydrofolate:NAD+ oxidoreductase | NAD + Dihydrofolate ⇌ H+ + NADH + Folate | cytosol | 1.5.1.3, 1.5.1.4 | HFBJIN_04165 or HFBJIN_23040 or HFBJIN_23890 or HFBJIN_24485 or HFBJIN_25490 or HFBJIN_25520 or HFBJIN_25625 | -
Dihydrofolate:NADP+ oxidoreductase | H+ + NADPH + Folate → NADP + Dihydrofolate | cytosol | 1.5.1.3, 1.5.1.4 | HFBJIN_04165 or HFBJIN_23040 or HFBJIN_23890 or HFBJIN_24485 or HFBJIN_25490 or HFBJIN_25520 or HFBJIN_25625 | -
5,6,7,8-tetrahydrofolate:NADP+ oxidoreductase | 2 H+ + 2 NADPH + Folate → 2 NADP + Tetrahydrofolate | cytosol | 1.5.1.3, 1.5.1.4 | HFBJIN_04165 or HFBJIN_23040 or HFBJIN_23890 or HFBJIN_24485 or HFBJIN_25490 or HFBJIN_25520 or HFBJIN_25625 | -
5,6,7,8-Tetrahydrofolate:NAD+ oxidoreductase | 2 H+ + 2 NADH + Folate → 2 NAD + Tetrahydrofolate | cytosol | 1.5.1.3, 1.5.1.4 | HFBJIN_04165 or HFBJIN_23040 or HFBJIN_23890 or HFBJIN_24485 or HFBJIN_25490 or HFBJIN_25520 or HFBJIN_25625 | -
GTP 8,9-hydrolase | H2O + GTP → H+ + Formamidopyrimidine nucleoside triphosphate | cytosol | 3.5.4.16 | HFBJIN_13255 | -
Glycerone phosphate phosphohydrolase (alkaline optimum) | H2O + Glycerone-phosphate → Phosphate + Glycerone | cytosol | 3.1.3.1 | - | -
10-Formyltetrahydrofolate:L-glutamate ligase (ADP-forming) | ATP + L-Glutamate + 10-Formyltetrahydrofolate → Phosphate + H+ + ADP + 10-Formyl-THF-L-glutamate | cytosol | 6.3.2.12 | HFBJIN_09220 | -
thiamin monophosphate phosphohydrolase | H2O + Thiamine phosphate → Phosphate + Thiamin | cytosol | 3.1.3.1 | - | -
4-Nitrophenyl phosphate phosphohydrolase | H2O + 4-Nitrophenyl phosphate → Phosphate + PNP | cytosol | 3.1.3.1 | - | -
2-amino-4-hydroxy-6-hydroxymethyl-7,8-dihydropteridine-diphosphate:4-aminobenzoate 2-amino-4-hydroxydihydropteridine-6-methenyltransferase | ABEE + 2-Amino-4-hydroxy-6-hydroxymethyl-7-8-dihydropteridinediphosphate → PPi + H+ + Dihydropteroate | cytosol | 2.5.1.15 | HFBJIN_01225 | -
alkaline phosphatase | H2O + ethylphosphate → Phosphate + Ethanol | cytosol | 3.1.3.1 | - | -

Genes: HFBJIN_13255, HFBJIN_04165, HFBJIN_23040, HFBJIN_23890, HFBJIN_24485, HFBJIN_25490, HFBJIN_25520, HFBJIN_25625, HFBJIN_09220, HFBJIN_01225